One subsystem of 518636.100 (emmamglass/ProbioticsAndWomensHealth), a genome-scale metabolic model of [Clostridium] asparagiforme DSM 15981: 3 reactions and 3 genes.
The model file names no subsystems; reactions are grouped by the subsystem or pathway that their identifiers have in BiGG, VMH, KEGG or MetaCyc, so a group may be only a fragment of its pathway.
The model names genes by KEGG entries, such as fnu:FN1424. These are probably homologs, not this organism's own genes.

1. Acyl-Coa Oxidase, EC 1.3.3.6
   Hexanoyl-CoA + O2 → (2E)-Hexenoyl-CoA + H2O2  (cytosol)
   Genes: fnu:FN1424 or psyt:DSAG12_01122 or tfr:BR63_10710

2. Acyl-Coa Oxidase, EC 1.3.3.6
   Myristoyl-CoA + O2 → (2E)-Tetradecenoyl-CoA + H2O2  (cytosol)
   Genes: psyt:DSAG12_01122

3. Acyl-Coa Oxidase, EC 1.3.3.6
   O2 + Palmitoyl-CoA → (2E)-Hexadecenoyl-CoA + H2O2  (cytosol)
   Genes: psyt:DSAG12_01122

Genes: fnu:FN1424, psyt:DSAG12_01122, tfr:BR63_10710

Subsystem: fatty acid beta-oxidation II (peroxisome)